Biosynthesis of cofactors - Kosakonia sacchari (part 2 of 2)
KEGG pathway ksa01240
Organism: Kosakonia sacchari (Prokaryotes > Bacteria > Enterobacteria > Kosakonia)
Genes are placed on KEGG's reference pathway by orthology. The organism may not use every step.

Pyridoxal phosphate biosynthesis, erythrose-4P => pyridoxal-P (module M00124, complete in this genome):
2. 4-Phospho-D-erythronate <=> 2-Oxo-3-hydroxy-4-phosphobutanoate. 4-Phospho-D-erythronate + NAD+ <=> 2-Oxo-3-hydroxy-4-phosphobutanoate + NADH + H+ (R04210, EC 1.1.1.290). Catalysed by erythronate-4-phosphate dehydrogenase: C813_22965.
3. 2-Oxo-3-hydroxy-4-phosphobutanoate <=> O-Phospho-4-hydroxy-L-threonine. O-Phospho-4-hydroxy-L-threonine + 2-Oxoglutarate <=> 2-Oxo-3-hydroxy-4-phosphobutanoate + L-Glutamate (R05085, EC 2.6.1.52). Catalysed by phosphoserine aminotransferase: C813_06840.
4. O-Phospho-4-hydroxy-L-threonine => 2-Amino-3-oxo-4-phosphonooxybutyrate. O-Phospho-4-hydroxy-L-threonine + NAD+ <=> 2-Amino-3-oxo-4-phosphonooxybutyrate + NADH + H+ (R05681, EC 1.1.1.262). Catalysed by 4-hydroxythreonine-4-phosphate dehydrogenase: C813_11475.
5. 2-Amino-3-oxo-4-phosphonooxybutyrate => 3-Amino-2-oxopropyl phosphate. 2-Amino-3-oxo-4-phosphonooxybutyrate <=> 3-Amino-2-oxopropyl phosphate + CO2 (R07406, EC 1.1.1.262). Catalysed by 4-hydroxythreonine-4-phosphate dehydrogenase: C813_11475.
6. 3-Amino-2-oxopropyl phosphate => Pyridoxine phosphate. 3-Amino-2-oxopropyl phosphate + 1-Deoxy-D-xylulose 5-phosphate <=> Pyridoxine phosphate + Orthophosphate + 2 H2O (R05838, EC 2.6.99.2). Catalysed by pyridoxine 5-phosphate synthase: C813_21820.
7. Pyridoxine phosphate => Pyridoxal phosphate. Pyridoxine phosphate + Oxygen <=> Hydrogen peroxide + Pyridoxal phosphate (R00278, EC 1.4.3.5). Catalysed by pyridoxamine 5'-phosphate oxidase: C813_04575.

Pyrimidine ribonucleotide biosynthesis, UMP => UDP/UTP,CDP/CTP (module M00052, complete in this genome):
1. UMP <=> UDP. ATP + UMP <=> ADP + UDP (R00158, EC 2.7.4.22). Catalysed by uridylate kinase: C813_10935.
2. UDP <=> UTP. ATP + UDP <=> ADP + UTP (R00156, EC 2.7.4.6). Catalysed by nucleoside-diphosphate kinase: C813_22030.
3. UTP => CTP. ATP + UTP + Ammonia <=> ADP + Orthophosphate + CTP (R00571, EC 6.3.4.2). Catalysed by CTP synthase: C813_10555. Alternatively: ATP + UTP + L-Glutamine + H2O <=> ADP + Orthophosphate + CTP + L-Glutamate (R00573, EC 6.3.4.2). Catalysed by CTP synthase: C813_10555.
4. CTP <=> CDP. ATP + CDP <=> ADP + CTP (R00570, EC 2.7.4.6). Catalysed by nucleoside-diphosphate kinase: C813_22030.

NAD biosynthesis, aspartate => quinolinate => NAD (module M00115, complete in this genome):
1. L-Aspartate => Iminoaspartate. L-Aspartate + Oxygen <=> Iminoaspartate + Hydrogen peroxide (R00481, EC 1.4.3.16). Catalysed by L-aspartate oxidase: C813_21770.
2. Iminoaspartate => Quinolinate. Quinolinate + 2 H2O + Orthophosphate <=> Iminoaspartate + Glycerone phosphate (R04292, EC 2.5.1.72). Catalysed by quinolinate synthase: C813_08015.
3. Quinolinate => Nicotinate D-ribonucleotide. Nicotinate D-ribonucleotide + Diphosphate + CO2 <=> Quinolinate + 5-Phospho-alpha-D-ribose 1-diphosphate (R03348, EC 2.4.2.19). Catalysed by nicotinate-nucleotide pyrophosphorylase (carboxylating): C813_11215.
4. Nicotinate D-ribonucleotide => Deamino-NAD+. ATP + Nicotinate D-ribonucleotide <=> Diphosphate + Deamino-NAD+ (R03005, EC 2.7.7.18). Catalysed by nicotinate-nucleotide adenylyltransferase: C813_08425.
5. Deamino-NAD+ => NAD+. ATP + Deamino-NAD+ + Ammonia <=> AMP + Diphosphate + NAD+ (R00189, EC 6.3.1.5). Catalysed by NAD+ synthase: C813_05010.

Pantothenate biosynthesis, valine/L-aspartate => pantothenate (module M00119, complete in this genome):
1. L-Valine <=> 3-Methyl-2-oxobutanoic acid. L-Valine + 2-Oxoglutarate <=> 3-Methyl-2-oxobutanoic acid + L-Glutamate (R01214, EC 2.6.1.42). Catalysed by branched-chain amino acid aminotransferase: C813_14665.
2. 3-Methyl-2-oxobutanoic acid => 2-Dehydropantoate. 5,10-Methylenetetrahydrofolate + 3-Methyl-2-oxobutanoic acid + H2O <=> Tetrahydrofolate + 2-Dehydropantoate (R01226, EC 2.1.2.11). Catalysed by 3-methyl-2-oxobutanoate hydroxymethyltransferase: C813_11085.
3. 2-Dehydropantoate => (R)-Pantoate. (R)-Pantoate + NADP+ <=> 2-Dehydropantoate + NADPH + H+ (R02472, EC 1.1.1.169). Catalysed by 2-dehydropantoate 2-reductase: C813_01875, C813_09920.
4. New starting compound: L-Aspartate => beta-Alanine. L-Aspartate <=> beta-Alanine + CO2 (R00489, EC 4.1.1.11). Catalysed by aspartate 1-decarboxylase: C813_11095.
5. (R)-Pantoate + beta-Alanine => Pantothenate. ATP + (R)-Pantoate + beta-Alanine <=> AMP + Diphosphate + Pantothenate (R02473, EC 6.3.2.1). Catalysed by pantoate--beta-alanine ligase: C813_11090.

Coenzyme A biosynthesis, pantothenate => CoA (module M00120, complete in this genome):
1. Pantothenate => D-4'-Phosphopantothenate. ATP + Pantothenate <=> ADP + D-4'-Phosphopantothenate (R03018, EC 2.7.1.33). Catalysed by type I pantothenate kinase: C813_14250.
2. D-4'-Phosphopantothenate => (R)-4'-Phosphopantothenoyl-L-cysteine. CTP + D-4'-Phosphopantothenate + L-Cysteine <=> CMP + Diphosphate + (R)-4'-Phosphopantothenoyl-L-cysteine (R04231, EC 6.3.2.5). Catalysed by phosphopantothenoylcysteine decarboxylase / phosphopantothenate---cysteine ligase: C813_16050.
3. (R)-4'-Phosphopantothenoyl-L-cysteine => Pantetheine 4'-phosphate. (R)-4'-Phosphopantothenoyl-L-cysteine <=> Pantetheine 4'-phosphate + CO2 (R03269, EC 4.1.1.36). Catalysed by phosphopantothenoylcysteine decarboxylase / phosphopantothenate---cysteine ligase: C813_16050.
4. Pantetheine 4'-phosphate => Dephospho-CoA. ATP + Pantetheine 4'-phosphate <=> Diphosphate + Dephospho-CoA (R03035, EC 2.7.7.3). Catalysed by pantetheine-phosphate adenylyltransferase: C813_16085.
5. Dephospho-CoA => CoA. ATP + Dephospho-CoA <=> ADP + CoA (R00130, EC 2.7.1.24). Catalysed by dephospho-CoA kinase: C813_11240.

Biotin biosynthesis, pimeloyl-ACP/CoA => biotin (module M00123, complete in this genome):
1. Pimeloyl-[acyl-carrier protein] => 8-Amino-7-oxononanoate. Pimeloyl-[acyl-carrier protein] + L-Alanine <=> 8-Amino-7-oxononanoate + Acyl-carrier protein + CO2 (R10124, EC 2.3.1.47). Catalysed by 8-amino-7-oxononanoate synthase: C813_07895.
2. New starting compound: Pimeloyl-CoA => 8-Amino-7-oxononanoate. Pimeloyl-CoA + L-Alanine <=> 8-Amino-7-oxononanoate + CoA + CO2 (R03210, EC 2.3.1.47). Catalysed by 8-amino-7-oxononanoate synthase: C813_07895.
3. 8-Amino-7-oxononanoate => 7,8-Diaminononanoate. S-Adenosyl-L-methionine + 8-Amino-7-oxononanoate <=> S-Adenosyl-4-methylthio-2-oxobutanoate + 7,8-Diaminononanoate (R03231, EC 2.6.1.62). Catalysed by adenosylmethionine---8-amino-7-oxononanoate aminotransferase: C813_07905.
4. 7,8-Diaminononanoate => Dethiobiotin. ATP + 7,8-Diaminononanoate + CO2 <=> ADP + Orthophosphate + Dethiobiotin (R03182, EC 6.3.3.3). Catalysed by dethiobiotin synthetase: C813_04230, C813_07885.
5. Dethiobiotin => Biotin. Dethiobiotin + Sulfur donor + 2 S-Adenosyl-L-methionine + 2 e- + 2 H+ <=> Biotin + 2 L-Methionine + 2 5'-Deoxyadenosine (R01078, EC 2.8.1.6). Catalysed by biotin synthase: C813_07900.

Adenine ribonucleotide biosynthesis, IMP => ADP,ATP (module M00049, complete in this genome):
1. IMP => N6-(1,2-Dicarboxyethyl)-AMP. GTP + IMP + L-Aspartate <=> GDP + Orthophosphate + N6-(1,2-Dicarboxyethyl)-AMP (R01135, EC 6.3.4.4). Catalysed by adenylosuccinate synthase: C813_12920.
2. N6-(1,2-Dicarboxyethyl)-AMP => AMP. N6-(1,2-Dicarboxyethyl)-AMP <=> Fumarate + AMP (R01083, EC 4.3.2.2). Catalysed by adenylosuccinate lyase: C813_05380.
3. AMP => ADP. ATP + AMP <=> 2 ADP (R00127, EC 2.7.4.3). Catalysed by adenylate kinase: C813_09515.
4. ADP => ATP. ATP + NDP <=> ADP + Nucleoside triphosphate (R00331, EC 2.7.4.6). Catalysed by nucleoside-diphosphate kinase: C813_22030.

Lipoic acid biosynthesis, plants and bacteria, octanoyl-ACP => dihydrolipoyl-E2/H (module M00881, complete in this genome):
1. Octanoyl-[acp] => [Lipoyl-carrier protein E2]-N6-octanoyl-L-lysine. Octanoyl-[acp] + Lipoyl-carrier protein E2 <=> [Lipoyl-carrier protein E2]-N6-octanoyl-L-lysine + Acyl-carrier protein (R12427, EC 2.3.1.181). Catalysed by lipoyl(octanoyl) transferase: C813_08480.
2. [Lipoyl-carrier protein E2]-N6-octanoyl-L-lysine => Enzyme N6-(dihydrolipoyl)lysine. [Lipoyl-carrier protein E2]-N6-octanoyl-L-lysine + [Fe-S] cluster scaffold protein carrying a [4Fe-4S]2+ cluster + 2 S-Adenosyl-L-methionine + 2 Reduced [2Fe-2S] ferredoxin + 8 H+ <=> Enzyme N6-(dihydrolipoyl)lysine + [Fe-S] cluster scaffold protein + 2 Hydrogen sulfide + 4 Fe2+ + 2 L-Methionine + 2 5'-Deoxyadenosine + 2 Oxidized [2Fe-2S] ferredoxin (R12423, EC 2.8.1.8). Catalysed by lipoyl synthase: C813_08490.
3. From the substrate of step 1: Octanoyl-[acp] => [Glycine cleavage system H]-N6-octanoyl-L-lysine. Octanoyl-[acp] + Glycine cleavage system H <=> [Glycine cleavage system H]-N6-octanoyl-L-lysine + Acyl-carrier protein (R12428, EC 2.3.1.181). Catalysed by lipoyl(octanoyl) transferase: C813_08480.
4. [Glycine cleavage system H]-N6-octanoyl-L-lysine => Dihydrolipoylprotein. [Glycine cleavage system H]-N6-octanoyl-L-lysine + [Fe-S] cluster scaffold protein carrying a [4Fe-4S]2+ cluster + 2 S-Adenosyl-L-methionine + 2 Reduced [2Fe-2S] ferredoxin + 8 H+ <=> Dihydrolipoylprotein + [Fe-S] cluster scaffold protein + 2 Hydrogen sulfide + 4 Fe2+ + 2 L-Methionine + 2 5'-Deoxyadenosine + 2 Oxidized [2Fe-2S] ferredoxin (R12424, EC 2.8.1.8). Catalysed by lipoyl synthase: C813_08490.

Glutathione biosynthesis, glutamate => glutathione (module M00118, complete in this genome):
1. L-Glutamate => gamma-L-Glutamyl-L-cysteine. ATP + L-Glutamate + L-Cysteine <=> ADP + Orthophosphate + gamma-L-Glutamyl-L-cysteine (R00894, EC 6.3.2.2). Catalysed by glutamate---cysteine ligase: C813_20960.
2. gamma-L-Glutamyl-L-cysteine => Glutathione. ATP + gamma-L-Glutamyl-L-cysteine + Glycine <=> ADP + Orthophosphate + Glutathione (R00497, EC 6.3.2.3). Catalysed by glutathione synthase: C813_19470.

Cobalamin biosynthesis, anaerobic, uroporphyrinogen III => sirohydrochlorin => cobyrinate a,c-diamide (module M00924, partly present):
1. Uroporphyrinogen III => Precorrin 2. Reaction R03194 (C813_17300, C813_20115, C813_14515), as in step 6 of module M00846.
2. Precorrin 2 => Sirohydrochlorin. Reaction R03947 (C813_17300, C813_20115), as in step 7 of module M00846.
3. Sirohydrochlorin => Cobalt-sirohydrochlorin. Sirohydrochlorin + Cobalt ion <=> Cobalt-sirohydrochlorin + 2 H+ (R05807, EC 4.99.1.3). Catalysed by sirohydrochlorin cobaltochelatase: C813_00205.
4. Cobalt-sirohydrochlorin => Cobalt-factor III. Cobalt-sirohydrochlorin + S-Adenosyl-L-methionine <=> Cobalt-factor III + S-Adenosyl-L-homocysteine (R05808, EC 2.1.1.151). Catalysed by precorrin-2/cobalt-factor-2 C20-methyltransferase: C813_00210.
5. Cobalt-factor III => Cobalt-precorrin 4. S-Adenosyl-L-methionine + Cobalt-factor III + Reduced acceptor <=> S-Adenosyl-L-homocysteine + Cobalt-precorrin 4 + Acceptor (R11580, EC 2.1.1.272). Catalysed by precorrin-3B C17-methyltransferase / cobalt-factor III methyltransferase: C813_00195.
6. Cobalt-precorrin 4 => Cobalt-precorrin 5A. Cobalt-precorrin 4 + S-Adenosyl-L-methionine <=> Cobalt-precorrin 5A + S-Adenosyl-L-homocysteine (R05810, EC 2.1.1.271). Catalysed by precorrin-4/cobalt-precorrin-4 C11-methyltransferase: C813_00185.
7. Cobalt-precorrin 5A => Cobalt-precorrin 5B. Cobalt-precorrin 5A + H2O <=> Cobalt-precorrin 5B + Acetaldehyde (R07772, EC 3.7.1.12). Catalysed by cobalt-precorrin 5A hydrolase: C813_00190.
8. Cobalt-precorrin 5B => Cobalt-precorrin 6. Cobalt-precorrin 5B + S-Adenosyl-L-methionine <=> Cobalt-precorrin 6 + S-Adenosyl-L-homocysteine (R07773, EC 2.1.1.195). Catalysed by cobalt-precorrin-5B (C1)-methyltransferase: cbiD (C813_00170).
9. Cobalt-precorrin 6 => Cobalt-dihydro-precorrin 6. Cobalt-precorrin 6 + NADH + H+ <=> Cobalt-dihydro-precorrin 6 + NAD+ (R05812, EC 1.3.1.106). Catalysed by precorrin-6A/cobalt-precorrin-6A reductase: C813_00200.
10. Cobalt-dihydro-precorrin 6 => Cobalt-precorrin 7. Cobalt-dihydro-precorrin 6 + S-Adenosyl-L-methionine <=> Cobalt-precorrin 7 + S-Adenosyl-L-homocysteine + CO2 (R07774, EC 2.1.1.196). Catalysed by cobalt-precorrin-6B (C15)-methyltransferase: C813_00180.
11. Cobalt-precorrin 7 => Cobalt-precorrin 8. Cobalt-precorrin 7 + S-Adenosyl-L-methionine <=> Cobalt-precorrin 8 + S-Adenosyl-L-homocysteine (R07775, EC 2.1.1.289). Catalysed by cobalt-precorrin-7 (C5)-methyltransferase: C813_00175.
12. Cobalt-precorrin 8 <=> Cobyrinate (R05814, EC 5.4.99.60). Catalysed by precorrin-8X/cobalt-precorrin-8 methylmutase: cbiC (C813_00165).
13. Cobyrinate => Cob(II)yrinate a,c diamide. Cobyrinate + 2 L-Glutamine + 2 ATP + 2 H2O <=> Cob(II)yrinate a,c diamide + 2 L-Glutamate + 2 ADP + 2 Orthophosphate (R05815, EC 6.3.5.11). Catalysed by cobyrinic acid a,c-diamide synthase: C813_00155.

Cobalamin biosynthesis, aerobic, uroporphyrinogen III => precorrin 2 => cobyrinate a,c-diamide (module M00925, partly present):
1. Uroporphyrinogen III => Precorrin 2. Reaction R03194 (C813_17300, C813_20115, C813_14515), as in step 6 of module M00846.
2. Precorrin 2 => Precorrin 3A. S-Adenosyl-L-methionine + Precorrin 2 <=> S-Adenosyl-L-homocysteine + Precorrin 3A + H+ (R03948, EC 2.1.1.130). Catalysed by precorrin-2/cobalt-factor-2 C20-methyltransferase: C813_00210.
3. Precorrin 3A => Precorrin 3B. Reaction R05217. No gene is listed for this step.
4. Precorrin 3B => Precorrin 4. S-Adenosyl-L-methionine + Precorrin 3B <=> S-Adenosyl-L-homocysteine + Precorrin 4 (R05180, EC 2.1.1.131). Catalysed by precorrin-3B C17-methyltransferase / cobalt-factor III methyltransferase: C813_00195.
5. Precorrin 4 => Precorrin 5. S-Adenosyl-L-methionine + Precorrin 4 <=> S-Adenosyl-L-homocysteine + Precorrin 5 (R05181, EC 2.1.1.133). Catalysed by precorrin-4/cobalt-precorrin-4 C11-methyltransferase: C813_00185.
6. Precorrin 5 => Precorrin 6X. Reaction R05219. No gene is listed for this step.
7. Precorrin 6X => Precorrin 6Y. Precorrin 6Y + NADP+ <=> Precorrin 6X + NADPH + H+ (R05150, EC 1.3.1.54). Catalysed by precorrin-6A/cobalt-precorrin-6A reductase: C813_00200.
8. Precorrin 6Y => Precorrin 8X. Reaction R05149. No gene is listed for this step.
9. Precorrin 8X <=> Hydrogenobyrinate (R05177, EC 5.4.99.61). Catalysed by precorrin-8X/cobalt-precorrin-8 methylmutase: cbiC.
10. Hydrogenobyrinate => Hydrogenobyrinate a,c diamide. Hydrogenobyrinate + 2 L-Glutamine + 2 ATP + 2 H2O <=> Hydrogenobyrinate a,c diamide + 2 Orthophosphate + 2 L-Glutamate + 2 ADP (R05224, EC 6.3.5.9). Catalysed by cobyrinic acid a,c-diamide synthase: C813_00155.
11. Hydrogenobyrinate a,c diamide => Cob(II)yrinate a,c diamide. Reaction R05227. No gene is listed for this step.

De novo pyrimidine biosynthesis, glutamine (+ PRPP) => UMP (module M00051, partly present):
1. L-Glutamine => Carbamoyl phosphate. 2 ATP + L-Glutamine + HCO3- + H2O <=> 2 ADP + Orthophosphate + L-Glutamate + Carbamoyl phosphate (R00575, EC 6.3.5.5). Catalysed by carbamoyl-phosphate synthase large subunit: C813_11515; carbamoyl-phosphate synthase small subunit: C813_11520.
2. Carbamoyl phosphate => N-Carbamoyl-L-aspartate. Carbamoyl phosphate + L-Aspartate <=> Orthophosphate + N-Carbamoyl-L-aspartate (R01397, EC 2.1.3.2). Catalysed by aspartate carbamoyltransferase catalytic subunit: C813_12485; aspartate carbamoyltransferase regulatory subunit: C813_25400.
3. N-Carbamoyl-L-aspartate => (S)-Dihydroorotate. (S)-Dihydroorotate + H2O <=> N-Carbamoyl-L-aspartate (R01993, EC 3.5.2.3). Catalysed by dihydroorotase: C813_05765, C813_12580.
4. (S)-Dihydroorotate => Orotate. (S)-Dihydroorotate + Quinone <=> Orotate + Hydroquinone (R01868, EC 1.3.5.2). Catalysed by dihydroorotate dehydrogenase: C813_06685.
5. Orotate + 5-Phospho-alpha-D-ribose 1-diphosphate => Orotidine 5'-phosphate. Orotidine 5'-phosphate + Diphosphate <=> Orotate + 5-Phospho-alpha-D-ribose 1-diphosphate (R01870, EC 2.4.2.10). Catalysed by orotate phosphoribosyltransferase: C813_16030.
6. Orotidine 5'-phosphate => UMP. Reaction R00965. No gene is listed for this step.

Molybdenum cofactor biosynthesis, GTP => molybdenum cofactor (module M00880, partly present):
1. GTP => (8S)-3',8-Cyclo-7,8-dihydroguanosine 5'-triphosphate. GTP + S-Adenosyl-L-methionine + Reduced acceptor <=> (8S)-3',8-Cyclo-7,8-dihydroguanosine 5'-triphosphate + 5'-Deoxyadenosine + L-Methionine + Acceptor (R09394, EC 4.1.99.22). Catalysed by GTP 3',8-cyclase: moaA (C813_07845).
2. (8S)-3',8-Cyclo-7,8-dihydroguanosine 5'-triphosphate => Precursor Z. Reaction R11372. No gene is listed for this step.
3. Precursor Z => Molybdopterin. Precursor Z + 2 Thiocarboxy-[sulfur-carrier protein] <=> Molybdopterin + 2 Sulfur-carrier protein (R09395, EC 2.8.1.12). Catalysed by molybdopterin synthase catalytic subunit: moaE (C813_07825).
4. Molybdopterin => Adenylated molybdopterin. ATP + Molybdopterin <=> Diphosphate + Adenylated molybdopterin (R09726, EC 2.7.7.75). Catalysed by molybdopterin adenylyltransferase: C813_11610.
5. Adenylated molybdopterin => Molybdoenzyme molybdenum cofactor. Adenylated molybdopterin + Molybdate <=> Molybdoenzyme molybdenum cofactor + AMP + H2O (R09735, EC 2.10.1.1). Catalysed by molybdopterin molybdotransferase: C813_07555.

C1-unit interconversion, prokaryotes (module M00140, partly present):
1. Tetrahydrofolate => 5,10-Methylenetetrahydrofolate. 5,10-Methylenetetrahydrofolate + Glycine + H2O <=> Tetrahydrofolate + L-Serine (R00945, EC 2.1.2.1). Catalysed by glycine hydroxymethyltransferase: C813_21895.
2. 5,10-Methylenetetrahydrofolate <=> 5,10-Methenyltetrahydrofolate. 5,10-Methylenetetrahydrofolate + NADP+ <=> 5,10-Methenyltetrahydrofolate + NADPH (R01220, EC 1.5.1.5). Catalysed by methylenetetrahydrofolate dehydrogenase (NADP+) / methenyltetrahydrofolate cyclohydrolase: C813_09335.
3. 5,10-Methenyltetrahydrofolate <=> 10-Formyltetrahydrofolate. 5,10-Methenyltetrahydrofolate + H2O <=> 10-Formyltetrahydrofolate + H+ (R01655, EC 3.5.4.9). Catalysed by methylenetetrahydrofolate dehydrogenase (NADP+) / methenyltetrahydrofolate cyclohydrolase: C813_09335.
4. 10-Formyltetrahydrofolate => Tetrahydrofolate. Reaction R00943. No gene is listed for this step.

Further reactions:
  Coproporphyrin III => Fe-coproporphyrin III. Fe-coproporphyrin III + 2 H+ <=> Coproporphyrin III + Fe2+ (R11329, EC 4.99.1.9). Catalysed by protoporphyrin/coproporphyrin ferrochelatase: C813_09510.
  D-Fructose 6-phosphate => D-Mannose 6-phosphate. D-Mannose 6-phosphate <=> D-Fructose 6-phosphate (R00772, EC 5.3.1.8). Catalysed by mannose-6-phosphate isomerase: C813_04470.
  D-Glucose 1-phosphate => UDP-glucose. UTP + D-Glucose 1-phosphate <=> Diphosphate + UDP-glucose (R00289, EC 2.7.7.9). Catalysed by UTP--glucose-1-phosphate uridylyltransferase: C813_02280, C813_24125.
  UDP-glucose => UDP-glucuronate. UDP-glucose + H2O + 2 NAD+ <=> UDP-glucuronate + 2 NADH + 2 H+ (R00286, EC 1.1.1.22). Catalysed by UDPglucose 6-dehydrogenase: C813_00045.
  L-Gulonate => L-Gulono-1,4-lactone. L-Gulono-1,4-lactone + H2O <=> L-Gulonate (R02933, EC 3.1.1.17). Catalysed by gluconolactonase: C813_16035.
  Thiamin monophosphate => Thiamine. Thiamin monophosphate + H2O <=> Thiamine + Orthophosphate (R02135, EC 3.1.3.1). Catalysed by alkaline phosphatase: C813_10180.
  (2R)-O-Phospho-3-sulfolactate => (2R)-3-Sulfolactate. (2R)-O-Phospho-3-sulfolactate + H2O <=> (2R)-3-Sulfolactate + Orthophosphate (R05789, EC 3.1.3.71). Catalysed by 2-phosphosulfolactate phosphatase: C813_07395.
  3-Aminopropanal => beta-Alanine. 3-Aminopropanal + NAD+ + H2O <=> beta-Alanine + NADH + H+ (R00904, EC 1.2.1.3). Catalysed by aldehyde dehydrogenase (NAD+): C813_03930.
  8-Amino-7-(carboxyamino)nonanoate => Dethiobiotin. 8-Amino-7-(carboxyamino)nonanoate + ATP <=> Dethiobiotin + ADP + Orthophosphate (R12934, EC 6.3.3.3). Catalysed by dethiobiotin synthetase: C813_04230, C813_07885.
  Chorismate => 4-Amino-4-deoxychorismate. Chorismate + L-Glutamine <=> 4-Amino-4-deoxychorismate + L-Glutamate (R01716, EC 2.6.1.85). Catalysed by para-aminobenzoate synthetase component II: C813_17340; para-aminobenzoate synthetase component I: pabB (C813_24260).
  4-Amino-4-deoxychorismate => 4-Aminobenzoate. 4-Amino-4-deoxychorismate <=> 4-Aminobenzoate + Pyruvate (R05553, EC 4.1.3.38). Catalysed by 4-amino-4-deoxychorismate lyase: C813_05570.
  Phylloquinone => Phylloquinol. Phylloquinone + NADH + H+ <=> Phylloquinol + NAD+ (R03816, EC 1.6.5.2). Catalysed by NAD(P)H dehydrogenase (quinone): C813_12100, C813_20595; NAD(P)H dehydrogenase (quinone): C813_06415, C813_12240; NAD(P)H dehydrogenase (quinone): C813_12760.
  Heme => Heme O. Heme + H2O + trans,trans-Farnesyl diphosphate <=> Heme O + Diphosphate (R07411, EC 2.5.1.141). Catalysed by heme o synthase: C813_25220.
  GTP => 7,8-Dihydroneopterin 3'-triphosphate. GTP + H2O <=> 7,8-Dihydroneopterin 3'-triphosphate + Formate (R00424, EC 3.5.4.16). Catalysed by GTP cyclohydrolase IA: C813_23575.
  7,8-Dihydroneopterin 3'-triphosphate => 6-Pyruvoyltetrahydropterin. 7,8-Dihydroneopterin 3'-triphosphate <=> 6-Pyruvoyltetrahydropterin + Triphosphate (R04286, EC 4.2.3.12). Catalysed by 6-pyruvoyltetrahydropterin/6-carboxytetrahydropterin synthase: C813_10525.
  4-Methyl-5-(2-phosphooxyethyl)thiazole + 4-Amino-5-hydroxymethyl-2-methylpyrimidine diphosphate => Thiamin monophosphate. 4-Amino-5-hydroxymethyl-2-methylpyrimidine diphosphate + 4-Methyl-5-(2-phosphooxyethyl)thiazole <=> Diphosphate + Thiamin monophosphate (R03223, EC 2.5.1.3). Catalysed by thiamine-phosphate pyrophosphorylase: C813_14115.
  Menaquinone => Menaquinol. Menaquinone + H+ + NADH <=> Menaquinol + NAD+ (R02964, EC 1.6.5.2). Catalysed by NAD(P)H dehydrogenase (quinone): C813_12100, C813_20595; NAD(P)H dehydrogenase (quinone): C813_06415, C813_12240; NAD(P)H dehydrogenase (quinone): C813_12760.
  NAD+ => NADP+. ATP + NAD+ <=> ADP + NADP+ (R00104, EC 2.7.1.23). Catalysed by NAD+ kinase: C813_21445.
  Dihydrofolate <=> Folate. Dihydrofolate + NAD+ <=> Folate + NADH + H+ (R02235, EC 1.5.1.3). Catalysed by dihydrofolate reductase: folA.
  Folate => Tetrahydrofolate. Tetrahydrofolate + 2 NAD+ <=> Folate + 2 NADH + 2 H+ (R00937, EC 1.5.1.3). Catalysed by dihydrofolate reductase: folA.
  Tetrahydrofolate <=> THF-L-glutamate. ATP + Tetrahydrofolate + L-Glutamate <=> ADP + Orthophosphate + THF-L-glutamate (R00942, EC 6.3.2.17). Catalysed by dihydrofolate synthase / folylpolyglutamate synthase: C813_22990.
  Folate => Tetrahydrofolate. Tetrahydrofolate + 2 NADP+ <=> Folate + 2 NADPH + 2 H+ (R00940, EC 1.5.1.3). Catalysed by dihydrofolate reductase: folA.
  Dihydrofolate <=> Folate. Dihydrofolate + NADP+ <=> Folate + NADPH + H+ (R02236, EC 1.5.1.3). Catalysed by dihydrofolate reductase: folA.
  UDP-glucuronate <=> UDP-D-galacturonate (R01385, EC 5.1.3.6). Catalysed by UDP-glucuronate 4-epimerase: C813_00050.
  4-Amino-5-hydroxymethyl-2-methylpyrimidine => 4-Amino-2-methyl-5-(phosphooxymethyl)pyrimidine. ATP + 4-Amino-5-hydroxymethyl-2-methylpyrimidine <=> ADP + 4-Amino-2-methyl-5-(phosphooxymethyl)pyrimidine (R03471, EC 2.7.1.49). Catalysed by hydroxymethylpyrimidine/phosphomethylpyrimidine kinase: C813_23880.
  5-(2-Hydroxyethyl)-4-methylthiazole => 4-Methyl-5-(2-phosphooxyethyl)thiazole. ATP + 5-(2-Hydroxyethyl)-4-methylthiazole <=> ADP + 4-Methyl-5-(2-phosphooxyethyl)thiazole (R04448, EC 2.7.1.50). Catalysed by hydroxyethylthiazole kinase: C813_23875.
  Enzyme N6-(dihydrolipoyl)lysine <=> Enzyme N6-(lipoyl)lysine. Enzyme N6-(dihydrolipoyl)lysine + NAD+ <=> Enzyme N6-(lipoyl)lysine + NADH + H+ (R07618, EC 1.8.1.4). Catalysed by dihydrolipoyl dehydrogenase: C813_11170.
  Pyridoxal <=> Pyridoxal phosphate. ATP + Pyridoxal <=> ADP + Pyridoxal phosphate (R00174, EC 2.7.1.35). Catalysed by pyridoxine kinase: C813_04565, pdxK (C813_22435).
  L-Methionine => S-Adenosyl-L-methionine. Orthophosphate + Diphosphate + S-Adenosyl-L-methionine <=> ATP + L-Methionine + H2O (R00177, EC 2.5.1.6). Catalysed by S-adenosylmethionine synthetase: C813_19490.
  Nicotinamide => Nicotinate. Nicotinamide + H2O <=> Nicotinate + Ammonia (R01268, EC 3.5.1.19). Catalysed by nicotinamidase/pyrazinamidase: C813_05110.
  Nicotinate => Nicotinate D-ribonucleotide. Nicotinate D-ribonucleotide + Diphosphate + ADP + Orthophosphate <=> Nicotinate + 5-Phospho-alpha-D-ribose 1-diphosphate + ATP + H2O + H+ (R01724, EC 6.3.4.21). Catalysed by nicotinate phosphoribosyltransferase: C813_06720.
  Cob(I)alamin => Cobamide coenzyme. ATP + Cob(I)alamin <=> Triphosphate + Cobamide coenzyme (R01492, EC 2.5.1.17). Catalysed by cob(I)alamin adenosyltransferase: C813_02435.
  Pyridoxine <=> Pyridoxine phosphate. ATP + Pyridoxine <=> ADP + Pyridoxine phosphate (R01909, EC 2.7.1.35). Catalysed by pyridoxine kinase: C813_04565, pdxK.
  L-Cysteine => [Enzyme]-S-sulfanylcysteine. [Enzyme]-cysteine + L-Cysteine <=> [Enzyme]-S-sulfanylcysteine + L-Alanine (R07460, EC 2.8.1.7). Catalysed by cysteine desulfurase: C813_21945, C813_24560.
  Octanoic acid => [Lipoyl-carrier protein E2]-N6-octanoyl-L-lysine. ATP + Octanoic acid + Lipoyl-carrier protein E2 <=> [Lipoyl-carrier protein E2]-N6-octanoyl-L-lysine + AMP + Diphosphate (R12429, EC 6.3.1.20). Catalysed by lipoate---protein ligase: lplA (C813_11735).
  7,8-Dihydrobiopterin => Tetrahydrobiopterin. Tetrahydrobiopterin + NADP+ <=> 7,8-Dihydrobiopterin + NADPH + H+ (R11765, EC 1.5.1.3). Catalysed by dihydrofolate reductase: folA.
  THF-polyglutamate <=> THF-polyglutamate. ATP + THF-polyglutamate(n) + L-Glutamate <=> ADP + Orthophosphate + THF-polyglutamate(n+1) (R04241, EC 6.3.2.17). Catalysed by dihydrofolate synthase / folylpolyglutamate synthase: C813_22990.

Other genes on the map:
  C813_18335: hypothetical protein [K24843]

Modules complete in this genome:
  Riboflavin biosynthesis, plants and bacteria, GTP => riboflavin/FMN/FAD (M00125)
  Tetrahydrofolate biosynthesis, GTP => THF (M00126)
  Thiamine biosynthesis, prokaryotes, AIR (+ DXP/tyrosine) => TMP/TPP (M00127)
  Adenine ribonucleotide biosynthesis, IMP => ADP,ATP (M00049)
  Pyrimidine ribonucleotide biosynthesis, UMP => UDP/UTP,CDP/CTP (M00052)
  NAD biosynthesis, aspartate => quinolinate => NAD (M00115)
  Menaquinone biosynthesis, chorismate (+ polyprenyl-PP) => menaquinol (M00116)
  Ubiquinone biosynthesis, prokaryotes, chorismate (+ polyprenyl-PP) => ubiquinol (M00117)
  Glutathione biosynthesis, glutamate => glutathione (M00118)
  Pantothenate biosynthesis, valine/L-aspartate => pantothenate (M00119)
  Coenzyme A biosynthesis, pantothenate => CoA (M00120)
  Heme biosynthesis, plants and bacteria, glutamate => heme (M00121)
  Cobalamin biosynthesis, cobyrinate a,c-diamide => cobalamin (M00122)
  Biotin biosynthesis, pimeloyl-ACP/CoA => biotin (M00123)
  Pyridoxal phosphate biosynthesis, erythrose-4P => pyridoxal-P (M00124)
  Pimeloyl-ACP biosynthesis, BioC-BioH pathway, malonyl-ACP => pimeloyl-ACP (M00572)
  Siroheme biosynthesis, glutamyl-tRNA => siroheme (M00846)
  Lipoic acid biosynthesis, plants and bacteria, octanoyl-ACP => dihydrolipoyl-E2/H (M00881)
  Ubiquinone biosynthesis, O2-independent, prokaryotes, chorismate (+ polyprenyl-PP) => ubiquinol (M00989)
